One subsystem of Xxh2_transposed_filled_constrained (YahyaFarooqi/AntiGEM), a genome-scale metabolic model of Bacillus subtilis subsp. subtilis str. 168: 11 reactions and 11 genes.
The model file names no subsystems; reactions are grouped by the subsystem or pathway that their identifiers have in BiGG, VMH, KEGG or MetaCyc, so a group may be only a fragment of its pathway.

reaction | equation | compartment | EC | gene rule | PMID
ATPL arginine N phosphotransferase | L-Arginine + ATP -> ADP + L Arginine phosphate + H+ | cytosol | 2.7.3.3 | - | - Closed in the default model.
Tetrahydrodipicolinate acetyltransferase | Acetyl-CoA + H2O + 2,3,4,5-Tetrahydrodipicolinate -> N Acetyl L 2 amino 6 oxopimelate + Coenzyme A | cytosol | 2.3.1.-, 2.3.1.89 | dapH [BSU14180] | -
Acetyl L L diaminopimelate aminotransferase | N Acetyl L 2 amino 6 oxopimelate + L-Glutamate -> N6 Acetyl LL 2 6 diaminopimelate + 2-Oxoglutarate | cytosol | - | dapX [BSU14000] | -
N6 acetyl LL 2 6 diaminoheptanedioate amidohydrolase | N6 Acetyl LL 2 6 diaminopimelate + H2O -> LL-2,6-Diaminoheptanedioate + Acetate | cytosol | - | dapI [BSU14190] | -
Ornithine transaminase | 2-Oxoglutarate + L Ornithine -> L-Glutamate 5-semialdehyde + L-Glutamate | cytosol | 2.6.1.13 | rocD [BSU40340] | -
Histidinol phosphate transaminase | L-Glutamate + 3-(Imidazol-4-yl)-2-oxopropyl phosphate -> 2-Oxoglutarate + H+ + L-Histidinol phosphate | cytosol | 2.6.1.9 | hisH [BSU34890] or hisC [BSU22620] | -
Ornithine transacetylase | N2-Acetyl-L-ornithine + L-Glutamate -> N-Acetyl-L-glutamate + L Ornithine | cytosol | 2.3.1.35 | argJ [BSU11200] | -
Ornithine carbamoyltransferase | Carbamoyl phosphate + L Ornithine -> L-Citrulline + H+ + Phosphate | cytosol | 2.1.3.3 | argF [BSU11250] | -
Imidazole glycerol 3 phosphate synthase | L-Glutamine + 5-[(5-phospho-1-deoxyribulos-1-ylamino)methylideneamino]-1-(5-phosphoribosyl)imidazole-4-carboxamide -> 5-Amino-1-(5-Phospho-D-ribosyl)imidazole-4-carboxamide + D-erythro-1-(Imidazol-4-yl)glycerol 3-phosphate + L-Glutamate + 2 H+ | cytosol | 4.1.3.-, 2.4.2.- | hisF [BSU34870] | -
Imidazoleglycerol phosphate dehydratase | D-erythro-1-(Imidazol-4-yl)glycerol 3-phosphate + H+ -> H2O + 3-(Imidazol-4-yl)-2-oxopropyl phosphate | cytosol | 4.2.1.19 | hisB [BSU34900] | -
Phosphoribosyl AMP cyclohydrolase | H2O + H+ + 1-(5-Phosphoribosyl)-AMP -> 1-(5-Phosphoribosyl)-5-[(5-phosphoribosylamino)methylideneamino]imidazole-4-carboxamide | cytosol | 3.5.4.19 | hisIE [BSU34860] | -

Subsystem: Amino acids and related molecules